Pentose phosphate pathway in Varibaculum cambriense
Subsystem of 184870.0 (lanl/friendlyNets), a genome-scale metabolic model of Varibaculum cambriense. It holds 9 reactions and 9 genes.
The model file names no subsystems; reactions are grouped by the subsystem or pathway that their identifiers have in BiGG, VMH, KEGG or MetaCyc, so a group may be only a fragment of its pathway.

- ATP + D-Ribose -> ADP + H+ + ribose-5-phosphate in the cytosol. ATP:D-ribose 5-phosphotransferase (EC 2.7.1.15), encoded by WP_101930508.1 or WP_180773410.1.
- ribose-5-phosphate <-> D-Ribulose5-phosphate in the cytosol. D-ribose-5-phosphate aldose-ketose-isomerase (EC 5.3.1.6), encoded by WP_101929948.1 or WP_101930539.1.
- D-Ribulose5-phosphate <-> D-Xylulose5-phosphate in the cytosol. D-Ribulose-5-phosphate 3-epimerase (EC 5.1.3.1), encoded by WP_101929935.1.
- Glyceraldehyde3-phosphate + Sedoheptulose7-phosphate <-> ribose-5-phosphate + D-Xylulose5-phosphate in the cytosol. Sedoheptulose-7-phosphate:D-glyceraldehyde-3-phosphate glycolaldehyde transferase (EC 2.2.1.1), encoded by WP_101929949.1.
- ATP + ribose-5-phosphate <-> AMP + H+ + PRPP in the cytosol. ATP:D-ribose-5-phosphate diphosphotransferase (EC 2.7.6.1), encoded by WP_101929165.1.
- deoxyribose-5-phosphate <-> Acetaldehyde + Glyceraldehyde3-phosphate in the cytosol. 2-deoxy-D-ribose-5-phosphate acetaldehyde-lyase (D-glyceraldehyde-3-phosphate-forming) (EC 4.1.2.4), encoded by WP_219565855.1.
- Sedoheptulose7-phosphate + Glyceraldehyde3-phosphate <-> D-fructose-6-phosphate + D-Erythrose4-phosphate in the cytosol. sedoheptulose-7-phosphate:D-glyceraldehyde-3-phosphate glyceronetransferase (EC 2.2.1.2), encoded by WP_101930785.1.
- Glyceraldehyde3-phosphate + Sedoheptulose7-phosphate -> 6-O-phosphonato-beta-D-fructofuranose + D-Erythrose4-phosphate in the cytosol. TRANSALDOL-RXN (EC 2.2.1.2), no gene assigned.
- ADP + H+ + deoxyribose-5-phosphate <-> Thyminose + ATP in the cytosol. Deoxyribokinase (EC 2.7.1.15), encoded by WP_101930508.1 or WP_180773410.1.

Genes: WP_101929948.1, WP_101930539.1, WP_101930508.1, WP_180773410.1, WP_101929935.1, WP_101930785.1, WP_219565855.1, WP_101929165.1, WP_101929949.1